Tyrosine, Tryptophan, and Phenylalanine Metabolism in Limosilactobacillus reuteri
Subsystem of Lreu_LR9 (Lactobacillus_reuteri_MM41A_GEM), a genome-scale metabolic model of Limosilactobacillus reuteri. It holds 16 reactions and 24 genes.
The model file names no subsystems; reactions are grouped by the subsystem or pathway that their identifiers have in BiGG, VMH, KEGG or MetaCyc, so a group may be only a fragment of its pathway.

1. 3-deoxy-D-arabino-heptulosonate 7-phosphate synthetase, EC 2.5.1.54
   D-Erythrose 4-phosphate + H2O + Phosphoenolpyruvate → 2-Dehydro-3-deoxy-D-arabino-heptonate 7-phosphate + Phosphate  (cytosol)
   Genes: LLMG_RS00665_missing or LLMG_RS06200_missing
   Rhea 14717, 14718; KEGG R01826; MetaNetX MNXR97218

2. 3-dehydroquinate synthase, EC 4.2.3.4
   2-Dehydro-3-deoxy-D-arabino-heptonate 7-phosphate → 3-Dehydroquinate + Phosphate  (cytosol)
   Genes: LLMG_RS09700_missing
   Rhea 21968, 21969; KEGG R03083; MetaNetX MNXR97447

3. 3-dehydroquinate dehydratase, irreversible, EC 4.2.1.10
   3-Dehydroquinate ⇌ 3-Dehydroshikimate + H2O  (cytosol)
   Genes: LLMG_RS04035_missing
   Rhea 21096, 21097; KEGG R03084; MetaNetX MNXR97449

4. Shikimate dehydrogenase, EC 1.1.1.25, 1.1.1.282
   3-Dehydroshikimate + H+ + NADPH ⇌ NADP+ + Shikimate  (cytosol)
   Genes: LLMG_RS09705_missing
   Rhea 17737, 17738; KEGG R02413; MetaNetX MNXR104378

5. Shikimate kinase, EC 2.7.1.71
   ATP + Shikimate → ADP + H+ + Shikimate 5-phosphate  (cytosol)
   Genes: LLMG_RS09635_missing
   Rhea 13121, 13122; KEGG R02412; MetaNetX MNXR104379

6. 3-phosphoshikimate 1-carboxyvinyltransferase, EC 2.5.1.19
   Phosphoenolpyruvate + Shikimate 5-phosphate ⇌ 5-O-(1-Carboxyvinyl)-3-phosphoshikimate + Phosphate  (cytosol)
   Genes: LLMG_RS09640_missing
   Rhea 21256, 21257; KEGG R03460; MetaNetX MNXR103226

7. Chorismate synthase, EC 4.2.3.5
   5-O-(1-Carboxyvinyl)-3-phosphoshikimate → Chorismate + Phosphate  (cytosol)
   Genes: LLMG_RS09680_missing
   Rhea 21020, 21021; KEGG R01714; MetaNetX MNXR96709

8. Anthranilate synthase, EC 4.1.3.27
   Chorismate + L-Glutamine → Anthranilate + L-Glutamate + H+ + Pyruvate  (cytosol)
   Genes: LLMG_RS05235_missing and LLMG_RS05240_missing
   Rhea 21732, 21733; KEGG R00986; MetaNetX MNXR95843

9. Anthranilate phosphoribosyltransferase, EC 2.4.2.18
   Anthranilate + 5-Phospho-alpha-D-ribose 1-diphosphate → Diphosphate + N-(5-Phospho-D-ribosyl)anthranilate  (cytosol)
   Genes: LLMG_RS05245_missing
   Rhea 11768, 11769; KEGG R01073; MetaNetX MNXR95842

10. Phosphoribosylanthranilate isomerase (irreversible), EC 5.3.1.24
   N-(5-Phospho-D-ribosyl)anthranilate ⇌ 1-(2-Carboxyphenylamino)-1-deoxy-D-ribulose 5-phosphate  (cytosol)
   Genes: LLMG_RS05270_missing
   Rhea 21540, 21541; KEGG R03509; MetaNetX MNXR103156

11. Indole-3-glycerol-phosphate synthase, EC 4.1.1.48
   1-(2-Carboxyphenylamino)-1-deoxy-D-ribulose 5-phosphate + H+ → C'-(3-Indolyl)-glycerol 3-phosphate + CO2 + H2O  (cytosol)
   Genes: LLMG_RS05265_missing
   Rhea 23476, 23477; KEGG R03508; MetaNetX MNXR100814

12. Tryptophan synthase (indoleglycerol phosphate), EC 4.2.1.20
   C'-(3-Indolyl)-glycerol 3-phosphate + L-Serine → Glyceraldehyde 3-phosphate + H2O + L-Tryptophan  (cytosol)
   Genes: LLMG_RS05280_missing and LLMG_RS05285_missing
   Rhea 10532, 10533; KEGG R02722; MetaNetX MNXR104343

13. Phenylalanine transaminase, EC 2.6.1.1, 2.6.1.42, 2.6.1.5, 2.6.1.57, 2.6.1.58, 2.6.1.9
   2-Oxoglutarate + L-Phenylalanine ⇌ L-Glutamate + Phenylpyruvate  (cytosol)
   Genes: ((DKZ35_09460 or (DKZ35_01460 or LLMG_RS10105_missing)) or (DKZ35_01615 or lp_2684_missing or lp_1739_missing)) or DKZ35_07730
   KEGG R00694; MetaNetX MNXR102631

14. Tyrosine transaminase, EC 2.6.1.1, 2.6.1.5, 2.6.1.57, 2.6.1.9
   2-Oxoglutarate + L-Tyrosine ⇌ 3-(4-Hydroxyphenyl)pyruvate + L-Glutamate  (cytosol)
   Genes: ((DKZ35_09460 or (DKZ35_01460 or LLMG_RS10105_missing)) or (DKZ35_01615 or lp_2684_missing or lp_1739_missing)) or DKZ35_07730
   Rhea 15093, 15094; KEGG R00734; MetaNetX MNXR105000

15. Chorismate mutase, EC 5.4.99.5
   Chorismate → Prephenate  (cytosol)
   Genes: LLMG_RS12465_missing
   Rhea 13897, 13898; KEGG R01715; MetaNetX MNXR96708

16. Prephenate dehydrogenase, EC 1.3.1.12
   NAD+ + Prephenate → 3-(4-Hydroxyphenyl)pyruvate + CO2 + NADH  (cytosol)
   Genes: LLMG_RS09645_missing
   Rhea 13869, 13870; KEGG R01728; MetaNetX MNXR103121

Genes: LLMG_RS05245_missing, LLMG_RS05235_missing, LLMG_RS05240_missing, LLMG_RS12465_missing, LLMG_RS09680_missing, LLMG_RS00665_missing, LLMG_RS06200_missing, LLMG_RS09700_missing, LLMG_RS04035_missing, LLMG_RS05265_missing, DKZ35_09460, DKZ35_01460, LLMG_RS10105_missing, DKZ35_01615, lp_2684_missing, lp_1739_missing, DKZ35_07730, LLMG_RS09645_missing, LLMG_RS05270_missing, LLMG_RS09640_missing, LLMG_RS09705_missing, LLMG_RS09635_missing, LLMG_RS05280_missing, LLMG_RS05285_missing